1950396.0 (lanl/friendlyNets): Alanine, aspartate and glutamate metabolism
Organism: Bacteroidales bacterium UBA1217
15 reactions and 34 genes.
The model file names no subsystems; reactions are grouped by the subsystem or pathway that their identifiers have in BiGG, VMH, KEGG or MetaCyc, so a group may be only a fragment of its pathway.

1. Carbon-dioxide:ammonia ligase (ADP-forming,carbamate-phosphorylating), EC 6.3.4.16, 6.3.4.16-
   H2O + 2 ATP + CO2 + NH3 → Carbamoylphosphate + 2 ADP + Phosphate + 3 H+  (cytosol)
   Genes: MDA3824074.1

2. L-Aspartic acid:oxygen oxidoreductase (deaminating), EC 1.4.3.16, 1.4.3.2
   O2 + H2O + L-Aspartate → NH3 + H2O2 + Oxaloacetate  (cytosol)
   Genes: MDA3821630.1

3. L-Aspartate:2-oxoglutarate aminotransferase, EC 2.6.1.1
   2-Oxoglutarate + L-Aspartate ⇌ L-Glutamate + Oxaloacetate  (cytosol)
   Genes: MDA3822696.1 or MDA3823045.1

4. L-Alanine:2-oxoglutarate aminotransferase, EC 2.6.1.2
   2-Oxoglutarate + L-Alanine ⇌ Pyruvate + L-Glutamate  (cytosol)
   Genes: MDA3823383.1 or MDA3823790.1

5. L-glutamine:D-fructose-6-phosphate isomerase (deaminating), EC 2.6.1.16
   L-Glutamine + D-fructose-6-phosphate ⇌ L-Glutamate + D-Glucosamine phosphate  (cytosol)
   Genes: MDA3821083.1

6. L-Glutamate:ammonia ligase (ADP-forming), EC 6.3.1.2
   ATP + NH3 + L-Glutamate → ADP + Phosphate + L-Glutamine + H+  (cytosol)
   Genes: MDA3821444.1 or MDA3823960.1 or MDA3823740.1

7. L-aspartate:L-glutamine amido-ligase (AMP-forming), EC 6.3.5.4
   L-Glutamine + H2O + ATP + L-Aspartate → L-Asparagine + PPi + AMP + L-Glutamate + 2 H+  (cytosol)
   Genes: MDA3823142.1 or MDA3824170.1

8. L-Glutamate:NADP+ oxidoreductase (deaminating), EC 1.4.1.3, 1.4.1.4
   H2O + NADP + L-Glutamate ⇌ NADPH + NH3 + 2-Oxoglutarate + H+  (cytosol)
   Genes: MDA3821097.1 or MDA3823919.1 or MDA3822996.1 or MDA3824168.1 or MDA3824169.1 or MDA3821030.1 or MDA3822205.1 or MDA3822997.1 or MDA3823411.1

9. L-Glutamate:NADP+ oxidoreductase (transaminating), EC 1.4.1.13
   NADP + 2 L-Glutamate ⇌ NADPH + 2-Oxoglutarate + L-Glutamine + H+  (cytosol)
   Genes: (MDA3822996.1 or MDA3824168.1) and (MDA3824169.1 or MDA3821030.1 or MDA3822205.1 or MDA3822997.1 or MDA3823411.1)

10. L-Glutamine amidohydrolase, EC 3.5.1.2, 3.5.1.38, 6.3.5.4
   H2O + L-Glutamine → NH3 + L-Glutamate  (cytosol)
   Genes: MDA3822025.1 or MDA3822547.1 or MDA3821817.1 or MDA3821499.1 or MDA3823708.1 or MDA3824177.1

11. L-Asparagine amidohydrolase, EC 3.5.1.1, 3.5.1.38
   H2O + L-Asparagine → NH3 + L-Aspartate  (cytosol)
   Genes: MDA3821099.1

12. L-Aspartate:ammonia ligase (AMP-forming), EC 6.3.1.1, 6.3.5.4
   ATP + NH3 + L-Aspartate → PPi + AMP + 2 H+ + L-Asparagine  (cytosol)
   Genes: MDA3822341.1 or MDA3824229.1 or MDA3823131.1

13. aspartate racemase, EC 5.1.1.13
   L-Aspartate ⇌ D-Aspartate  (cytosol)
   Genes: MDA3821612.1

14. L-Citrulline:L-aspartate ligase (AMP-forming), EC 6.3.4.5
   ATP + L-Aspartate + Citrulline → PPi + AMP + 2 H+ + L-Argininosuccinate  (cytosol)
   Genes: MDA3822489.1

15. 2-(Nomega-L-arginino)succinate arginine-lyase (fumarate-forming), EC 4.3.2.1
   L-Argininosuccinate ⇌ L-Arginine + Fumarate  (cytosol)
   Genes: MDA3822492.1